reduced_model_S23 (LewisLabUCSD/iCHO3K): NUCLEOTIDE SALVAGE PATHWAY
Organism: an organism or community that the file does not name
3 reactions and 2 genes.

1. adenine phosphoribosyltransferase (ADPT), EC 2.4.2.7, 2.4.2.8
   adenine + 5-phospho-alpha-d-ribose 1-diphosphate -> amp c10h12n5o7p + diphosphate  (cytosol)
   Genes: Aprt

2. guanine phosphoribosyltransferase (GUAPRT), EC 2.4.2.22, 2.4.2.7, 2.4.2.8
   5-phospho-alpha-d-ribose 1-diphosphate + guanine -> diphosphate + gmp c10h12n5o8p  (cytosol)
   Genes: Hprt1

3. hypoxanthine phosphoribosyltransferase (Hypoxanthine) (HXPRT), EC 2.4.2.8
   5-phospho-alpha-d-ribose 1-diphosphate + hypoxanthine -> diphosphate + imp c10h11n4o8p  (cytosol)
   Genes: Hprt1